Thiamine metabolism in an organism or community that the file does not name
Subsystem of Pseudomonas_E_qingdaonensis_S5_bc5_testmultiplegenomes (TheMEMOLab/SalmonMicrobialGenomeAtlas_SMGA), a genome-scale metabolic model of an organism or community that the file does not name. It holds 10 reactions and 10 genes.

- 5-amino-1-(5-phospho-D-ribosyl)imidazole + H2O + NAD+ => 4-Amino-2-methyl-5-phosphomethylpyrimidine + 2 Formate + 3 H+ + NADH in the cytosol. 4-amino-2-methyl-5-phosphomethylpyrimidine synthetase, encoded by Pseudomonas_E_qingdaonensis_S5_bc5__testmultiplegenomes.RAST.CDS.5838 or Pseudomonas_E_qingdaonensis_S5_bc5__testmultiplegenomes.RAST.CDS.5837.
- 4-Amino-2-methyl-5-phosphomethylpyrimidine + ATP => 2-Methyl-4-amino-5-hydroxymethylpyrimidine diphosphate + ADP in the cytosol. phosphomethylpyrimidine kinase (EC 2.7.4.7), encoded by Pseudomonas_E_qingdaonensis_S5_bc5__testmultiplegenomes.RAST.CDS.4365.
- 2-Methyl-4-amino-5-hydroxymethylpyrimidine diphosphate + 4-Methyl-5-(2-phosphoethyl)-thiazole + H+ => Diphosphate + Thiamin monophosphate in the cytosol. thiamine-phosphate diphosphorylase (EC 2.5.1.3), encoded by Pseudomonas_E_qingdaonensis_S5_bc5__testmultiplegenomes.RAST.CDS.4366.
- ATP + Thiamin monophosphate => ADP + Thiamine diphosphate in the cytosol. thiamine-phosphate kinase (EC 2.7.4.16), encoded by Pseudomonas_E_qingdaonensis_S5_bc5__testmultiplegenomes.RAST.CDS.4476.
- 5-amino-1-(5-phospho-D-ribosyl)imidazole + S-Adenosyl-L-methionine => 4-Amino-2-methyl-5-phosphomethylpyrimidine + carbon monoxide + 5-Deoxyadenosine + Formate + 2 H+ + L-methionine in the cytosol. 4-amino-2-methyl-5-phosphomethylpyrimidine synthetase, encoded by Pseudomonas_E_qingdaonensis_S5_bc5__testmultiplegenomes.RAST.CDS.5838 or Pseudomonas_E_qingdaonensis_S5_bc5__testmultiplegenomes.RAST.CDS.5837.
- Glycine + O2 => Hydrogen peroxide + Iminoglycine in the cytosol. Glycine oxidase, encoded by Pseudomonas_E_qingdaonensis_S5_bc5__testmultiplegenomes.RAST.CDS.4200.
- Glycine + H2O + O2 => glyoxylate + Hydrogen peroxide + Ammonium in the cytosol. Glycine oxidase (EC 1.4.3.19, 1.4.3.3), encoded by Pseudomonas_E_qingdaonensis_S5_bc5__testmultiplegenomes.RAST.CDS.4200 or (Pseudomonas_E_qingdaonensis_S5_bc5__testmultiplegenomes.RAST.CDS.2715 or Pseudomonas_E_qingdaonensis_S5_bc5__testmultiplegenomes.RAST.CDS.2714).
- ATP + Thiamin => AMP + H+ + Thiamine diphosphate in the cytosol. Thiamin Pyrophosphokinase (Ec 2.7.6.2), no gene assigned.
- H2O + Thiamin => 4-Amino-5-hydroxymethyl-2-methylpyrimidine + 4-Methyl-5-(2-hydroxyethyl)-thiazole + H+ in the cytosol. thiaminase (EC 3.5.99.2), encoded by Pseudomonas_E_qingdaonensis_S5_bc5__testmultiplegenomes.RAST.CDS.1875 or Pseudomonas_E_qingdaonensis_S5_bc5__testmultiplegenomes.RAST.CDS.1874.
- 4-Amino-5-hydroxymethyl-2-methylpyrimidine + ATP => 4-Amino-2-methyl-5-phosphomethylpyrimidine + ADP + H+ in the cytosol. hydroxymethylpyrimidine kinase (ATP) (EC 2.7.1.49), encoded by Pseudomonas_E_qingdaonensis_S5_bc5__testmultiplegenomes.RAST.CDS.4365.